Glycerophospholipid metabolism - Streptomyces sp. ICC4
KEGG pathway stic00564
Organism: Streptomyces sp. ICC4 (Prokaryotes > Bacteria > Actinomycetota > Streptomyces)
Derived from the reference map by orthology, which does not show that the pathway is active here.
Only part of this genome's gene assignments is listed here.
Class: Metabolism > Lipid metabolism

Phosphatidylethanolamine (PE) biosynthesis, PA => PS => PE (module M00093, complete in this genome)
Step 1: Phosphatidate => CDP-diacylglycerol. CTP + Phosphatidate <=> Diphosphate + CDP-diacylglycerol (R01799, EC 2.7.7.41). Catalysed by phosphatidate cytidylyltransferase: DRB89_29655.
Step 2: CDP-diacylglycerol => Phosphatidylserine. CDP-diacylglycerol + L-Serine <=> CMP + Phosphatidylserine (R01800, EC 2.7.8.8). Catalysed by CDP-diacylglycerol---serine O-phosphatidyltransferase: pssA (DRB89_24655).
Step 3: Phosphatidylserine => Phosphatidylethanolamine. Phosphatidylserine <=> Phosphatidylethanolamine + CO2 (R02055, EC 4.1.1.65). Catalysed by phosphatidylserine decarboxylase: DRB89_24660.

Further reactions
- 1,2-Diacyl-sn-glycerol => Phosphatidate. ATP + 1,2-Diacyl-sn-glycerol <=> ADP + Phosphatidate (R02240, EC 2.7.1.107). Catalysed by diacylglycerol kinase (ATP): DRB89_37575.
- Phosphatidylcholine => Choline phosphate + 1,2-Diacyl-sn-glycerol. Phosphatidylcholine + H2O <=> 1,2-Diacyl-sn-glycerol + Choline phosphate (R01312, EC 3.1.4.3). Catalysed by phospholipase C: DRB89_03385, DRB89_05460.
- sn-Glycero-3-phosphocholine => sn-Glycerol 3-phosphate + Choline. sn-Glycero-3-phosphocholine + H2O <=> Choline + sn-Glycerol 3-phosphate (R01030, EC 3.1.4.46). Catalysed by glycerophosphoryl diester phosphodiesterase: DRB89_05140, DRB89_06695, DRB89_14080, DRB89_17080, DRB89_23020, DRB89_26635, DRB89_38910.
- sn-Glycerol 3-phosphate <=> Glycerone phosphate. sn-Glycerol 3-phosphate + NAD+ <=> Glycerone phosphate + NADH + H+ (R00842, EC 1.1.1.94). Catalysed by glycerol-3-phosphate dehydrogenase (NAD(P)+): DRB89_23275.
- 1-Acyl-sn-glycerol 3-phosphate => Phosphatidate. Phosphatidate + CoA <=> 1-Acyl-sn-glycerol 3-phosphate + Acyl-CoA (R02241, EC 2.3.1.51). Catalysed by 1-acyl-sn-glycerol-3-phosphate acyltransferase: DRB89_02490, DRB89_05145, DRB89_23875, DRB89_37750.
- Glycerone phosphate => sn-Glycerol 1-phosphate. sn-Glycerol 1-phosphate + NAD+ <=> Glycerone phosphate + NADH + H+ (R05679, EC 1.1.1.261). Catalysed by glycerol-1-phosphate dehydrogenase [NAD(P)+]: DRB89_23360.
- Glycerone phosphate => sn-Glycerol 1-phosphate. sn-Glycerol 1-phosphate + NADP+ <=> Glycerone phosphate + NADPH + H+ (R05680, EC 1.1.1.261). Catalysed by glycerol-1-phosphate dehydrogenase [NAD(P)+]: DRB89_23360.
- sn-Glycerol 3-phosphate <=> Glycerone phosphate. sn-Glycerol 3-phosphate + NADP+ <=> Glycerone phosphate + NADPH + H+ (R00844, EC 1.1.1.94). Catalysed by glycerol-3-phosphate dehydrogenase (NAD(P)+): DRB89_23275.
- sn-Glycerol 3-phosphate <=> Glycerone phosphate. sn-Glycerol 3-phosphate + FAD <=> Glycerone phosphate + FADH2 (R00848, EC 1.1.5.3). Catalysed by glycerol-3-phosphate dehydrogenase: DRB89_27580, DRB89_36795.
- sn-Glycerol 3-phosphate => CDP-glycerol. CTP + sn-Glycerol 3-phosphate <=> Diphosphate + CDP-glycerol (R00856, EC 2.7.7.39). Catalysed by glycerol-3-phosphate cytidylyltransferase: DRB89_29825, DRB89_33920.
- Phosphatidylethanolamine => Ethanolamine phosphate + 1,2-Diacyl-sn-glycerol. Phosphatidylethanolamine + H2O <=> 1,2-Diacyl-sn-glycerol + Ethanolamine phosphate (R02052, EC 3.1.4.3). Catalysed by phospholipase C: DRB89_03385, DRB89_05460.
- sn-Glycero-3-phosphoethanolamine => Ethanolamine + sn-Glycerol 3-phosphate. sn-Glycero-3-phosphoethanolamine + H2O <=> Ethanolamine + sn-Glycerol 3-phosphate (R01470, EC 3.1.4.46). Catalysed by glycerophosphoryl diester phosphodiesterase: DRB89_05140, DRB89_06695, DRB89_14080, DRB89_17080, DRB89_23020, DRB89_26635, DRB89_38910.
- CDP-diacylglycerol => Phosphatidylglycerophosphate. CDP-diacylglycerol + sn-Glycerol 3-phosphate <=> CMP + Phosphatidylglycerophosphate (R01801, EC 2.7.8.5). Catalysed by CDP-diacylglycerol---glycerol-3-phosphate 3-phosphatidyltransferase: pgsA (DRB89_32495).
- Phosphatidylglycerol => 1,2-Diacyl-sn-glycerol + 1,2-Diacyl-sn-glycerol. Phosphatidylglycerol + H2O <=> 1,2-Diacyl-sn-glycerol + sn-Glycerol 3-phosphate (R02027, EC 3.1.4.3). Catalysed by phospholipase C: DRB89_03385, DRB89_05460.
- CDP-diacylglycerol + Phosphatidylglycerol => Cardiolipin. Phosphatidylglycerol + CDP-diacylglycerol <=> Cardiolipin + CMP (R02030, EC 2.7.8.41). Catalysed by cardiolipin synthase (CMP-forming): DRB89_33005.

Modules complete in this genome
- Phosphatidylethanolamine (PE) biosynthesis, PA => PS => PE (M00093)
